One subsystem of Model Exported from COBRA Toolbox (emilpaulitz/PCM), a genome-scale metabolic model of an organism or community that the file does not name: 5 reactions and 9 genes.

1. Phosphoglucomutase, EC 5.4.2.2
   beta-D-glucose 6-phosphate <-> Glucose 1-phosphate  (chloroplast)
   Genes: ATShahdara_5G50650
   KEGG R08639; MetaNetX MNXR145962

2. G1P adenylyltransferase, EC 2.7.7.27
   Adenosine 5-triphosphate + H+, proton + Glucose 1-phosphate -> Diphosphate, Pyrophosphate + ADP-Glucose  (chloroplast)
   Genes: (ATShahdara_1G14430 and ATShahdara_2G20910) or (ATShahdara_1G14430 and ATShahdara_5G26830) or (ATShahdara_2G20910 and ATShahdara_5G47300) or (ATShahdara_5G26830 and ATShahdara_5G47300) or (ATShahdara_1G14430 and At1g27680) or (ATShahdara_5G47300 and At1g27680)
   Rhea 12120, 12121; KEGG R00948; MetaNetX MNXR145051

3. starch synthase, EC 2.4.1.21
   H2O, water + ADP-Glucose -> Adenosine 5-diphosphate + H+, proton + Starch, X+1 glucose units  (chloroplast)
   Genes: ATShahdara_3G10200 or ATShahdara_4G25390 or ATShahdara_5G31070
   KEGG R06049

4. starch synthase, EC 2.4.1.21
   ADP-Glucose + Starch, X+1 glucose units -> Adenosine 5-diphosphate + H+, proton + Starch, X+2 glucose units  (chloroplast)
   Genes: ATShahdara_3G10200 or ATShahdara_4G25390 or ATShahdara_5G31070
   KEGG R06049

5. starch synthase, EC 2.4.1.21
   ADP-Glucose + Starch, X+2 glucose units -> Adenosine 5-diphosphate + H+, proton + Starch, X+3 glucose units  (chloroplast)
   Genes: ATShahdara_3G10200 or ATShahdara_4G25390 or ATShahdara_5G31070
   KEGG R06049

Genes: ATShahdara_5G50650, ATShahdara_1G14430, ATShahdara_2G20910, ATShahdara_5G26830, ATShahdara_5G47300, At1g27680, ATShahdara_3G10200, ATShahdara_4G25390, ATShahdara_5G31070

Subsystem: starch synthesis